A KEGG organism pathway
Organism: Lactiplantibacillus plantarum B21 (Prokaryotes > Bacteria > Bacilli > Lactiplantibacillus)
Derived from the reference map by orthology, which does not show that the pathway is active here.

## Genes
* SH83_01350: NADH dehydrogenase [K03885; EC 1.6.5.9]
* SH83_04420: NADH dehydrogenase [K03885; EC 1.6.5.9]
* SH83_04675: cytochrome D ubiquinol oxidase subunit I [K00425; EC 7.1.1.7]
* SH83_04680: cytochrome C oxidase assembly protein [K00426; EC 7.1.1.7]
* SH83_10140: ATP F0F1 synthase subunit alpha [K02111; EC 7.1.2.2, 7.2.2.1]
* SH83_10130: ATP synthase subunit beta [K02112; EC 7.1.2.2, 7.2.2.1]
* SH83_10135: ATP synthase F0F1 subunit gamma [K02115]
* SH83_10145: ATP synthase F0F1 subunit delta [K02113]
* SH83_10125: ATP synthase subunit epsilon [K02114]
* SH83_10160: ATP synthase subunit A [K02108]
* SH83_10150: ATP synthase F0F1 subunit B [K02109]
* SH83_10155: ATP synthase F0F1 subunit C [K02110]
* SH83_07950: metal ABC transporter ATPase [K01535; EC 7.1.2.1]
* SH83_07625: inorganic pyrophosphatase [K15986; EC 3.6.1.1]
* SH83_03420: polyphosphate kinase [K00937; EC 2.7.4.1]

Name of this pathway: Oxidative phosphorylation - Lactiplantibacillus plantarum B21
KEGG pathway lpb00190
Class: Metabolism > Energy metabolism

## Modules complete in this genome
* F-type ATPase, prokaryotes and chloroplasts (M00157)
